iYali4_cobra (edkerk/YarrowiaLipolytica-GEM): Transport, nucleus
Organism: Yarrowia lipolytica CLIB122
30 reactions.

1. 1D-myo-inositol 1,3,4,5,6-pentakisphosphate diffusion (1560)
   myo-inositol 1,3,4,5,6-pentakisphosphate [cytoplasm] ⇌ myo-inositol 1,3,4,5,6-pentakisphosphate [nucleus]

2. 2-oxoglutarate transport (1587)
   2-oxoglutarate [cytoplasm] ⇌ 2-oxoglutarate [nucleus]

3. acetate transport (1635)
   acetate [cytoplasm] ⇌ acetate [nucleus]

4. acetyl-CoA transport (1637)
   acetyl-CoA [cytoplasm] ⇌ acetyl-CoA [nucleus]

5. ADP transport (1644)
   ADP [cytoplasm] ⇌ ADP [nucleus]

6. AMP transport (1656)
   AMP [nucleus] ⇌ AMP [cytoplasm]

7. ATP diffusion (1660)
   ATP [cytoplasm] ⇌ ATP [nucleus]

8. bicarbonate formation (1665)
   H2O + CO2 ⇌ H+ + bicarbonate  (nucleus)

9. bicarbonate transport (1669)
   bicarbonate [cytoplasm] ⇌ bicarbonate [nucleus]

10. CDP transport (1675)
   CDP [cytoplasm] ⇌ CDP [nucleus]

11. CO2 transport (1694)
   CO2 [nucleus] ⇌ CO2 [cytoplasm]

12. coenzyme A transport (1699)
   CoA [cytoplasm] ⇌ CoA [nucleus]

13. dADP transport (1720)
   dADP [cytoplasm] ⇌ dADP [nucleus]

14. dCDP transport (1721)
   dCDP [cytoplasm] ⇌ dCDP [nucleus]

15. deamino-NAD+ diffusion (1726)
   deamido-NAD(+) [cytoplasm] ⇌ deamido-NAD(+) [nucleus]

16. dGDP transport (1737)
   dGDP [cytoplasm] ⇌ dGDP [nucleus]

17. dUDP diffusion (1751)
   dUDP [cytoplasm] ⇌ dUDP [nucleus]

18. dUMP transport (1752)
   dUMP [cytoplasm] ⇌ dUMP [nucleus]

19. GDP transport (1802)
   GDP [cytoplasm] ⇌ GDP [nucleus]

20. H+ diffusion (1829)
   H+ [cytoplasm] ⇌ H+ [nucleus]

21. hydrogen peroxide transport (1839)
   hydrogen peroxide [cytoplasm] ⇌ hydrogen peroxide [nucleus]

22. inositol hexakisphosphate transport (1849)
   myo-inositol hexakisphosphate [cytoplasm] ⇌ myo-inositol hexakisphosphate [nucleus]

23. L-glutamate transport (1890)
   L-glutamate [cytoplasm] ⇌ L-glutamate [nucleus]

24. L-glutamine transport (1892)
   L-glutamine [cytoplasm] ⇌ L-glutamine [nucleus]

25. nicotinamide diffusion (1966)
   nicotinamide [cytoplasm] ⇌ nicotinamide [nucleus]

26. NMN transport (1970)
   NMN [cytoplasm] ⇌ NMN [nucleus]

27. UMP transport (2089)
   UMP [cytoplasm] ⇌ UMP [nucleus]

28. water diffusion (2097)
   H2O [cytoplasm] ⇌ H2O [nucleus]

29. 1-phosphatidyl-1D-myo-inositol 4,5-bisphosphate transport, nucleus-cytoplasm (3632g)
   1-phosphatidyl-1D-myo-inositol 4,5-bisphosphate [nucleus] ⇌ 1-phosphatidyl-1D-myo-inositol 4,5-bisphosphate [cytoplasm]

30. diglyceride transport, nucleus-cytoplasm (3640g)
   diglyceride [nucleus] ⇌ diglyceride [cytoplasm]